Transport, Inner Membrane in an organism or community that the file does not name (part 2 of 2)
Subsystem of E. coli iJR904 (bioasp/meneco-pp), a genome-scale metabolic model of an organism or community that the file does not name. It holds 230 reactions.
The model file names no subsystems; reactions are grouped by the subsystem or pathway that their identifiers have in BiGG, VMH, KEGG or MetaCyc, so a group may be only a fragment of its pathway.

123. 3-(3-hydroxyphenyl)propionate transport via proton symport, reversible (periplasm)
   3-(3-hydroxy-phenyl)propionate [periplasm] + H+ [periplasm] <=> H+ [cytosol] + 3-(3-hydroxy-phenyl)propionate [cytosol]

124. Hypoxanthine transport (periplasm)
   Hypoxanthine [periplasm] <=> Hypoxanthine [cytosol]

125. L-idonate transport via proton symport, reversible (periplasm), EC 3.6.3
   H+ [periplasm] + idon-L [periplasm] <=> idon-L [cytosol] + H+ [cytosol]

126. L-isoleucine transport via ABC system (periplasm)
   ATP C10H12N5O13P3 [cytosol] + H2O [cytosol] + ile-L [periplasm] => ADP C10H12N5O10P2 [cytosol] + H+ [cytosol] + Phosphate [cytosol] + ile-L [cytosol]

127. Na+/myo-inositol symporter (periplasm)
   Myo-Inositol [periplasm] + Sodium [periplasm] => Sodium [cytosol] + Myo-Inositol [cytosol]

128. Inosine transport in via proton symport (periplasm)
   H+ [periplasm] + Inosine [periplasm] => H+ [cytosol] + Inosine [cytosol]

129. Isethionate transport via ABC system (periplasm)
   ATP C10H12N5O13P3 [cytosol] + H2O [cytosol] + Isethionic acid [periplasm] => ADP C10H12N5O10P2 [cytosol] + H+ [cytosol] + Isethionic acid [cytosol] + Phosphate [cytosol]

130. KDO(2)-lipid IV A transport via ABC system (periplasm)
   ATP C10H12N5O13P3 [cytosol] + H2O [cytosol] + KDO(2)-lipid IV(A) [cytosol] => ADP C10H12N5O10P2 [cytosol] + H+ [cytosol] + Phosphate [cytosol] + KDO(2)-lipid IV(A) [periplasm]

131. Lactose transport via proton symport (periplasm)
   H+ [periplasm] + Lactose C12H22O11 [periplasm] <=> H+ [cytosol] + Lactose C12H22O11 [cytosol]

132. L-leucine reversible transport via proton symport (periplasm)
   H+ [periplasm] + leu-L [periplasm] <=> leu-L [cytosol] + H+ [cytosol]

133. L-Lyxose transport via proton symport (periplasm)
   H+ [periplasm] + lyx-L [periplasm] => H+ [cytosol] + lyx-L [cytosol]

134. L-lactate reversible transport via proton symport (periplasm)
   H+ [periplasm] + lac-L [periplasm] <=> H+ [cytosol] + lac-L [cytosol]

135. Maltohexaose transport via ABC system (periplasm)
   ATP C10H12N5O13P3 [cytosol] + H2O [cytosol] + Maltohexaose [periplasm] => Maltohexaose [cytosol] + ADP C10H12N5O10P2 [cytosol] + H+ [cytosol] + Phosphate [cytosol]

136. Maltopentaose transport via ABC system (periplasm)
   ATP C10H12N5O13P3 [cytosol] + H2O [cytosol] + Maltopentaose [periplasm] => ADP C10H12N5O10P2 [cytosol] + H+ [cytosol] + Phosphate [cytosol] + Maltopentaose [cytosol]

137. Maltotriose transport via ABC system (periplasm), EC 3.6.3
   ATP C10H12N5O13P3 [cytosol] + H2O [cytosol] + Maltotriose C18H32O16 [periplasm] => ADP C10H12N5O10P2 [cytosol] + Maltotriose C18H32O16 [cytosol] + H+ [cytosol] + Phosphate [cytosol]

138. Maltotetraose transport via ABC system (periplasm), EC 3.6.3
   ATP C10H12N5O13P3 [cytosol] + H2O [cytosol] + Maltotetraose [periplasm] => ADP C10H12N5O10P2 [cytosol] + H+ [cytosol] + Maltotetraose [cytosol] + Phosphate [cytosol]

139. Maltose transport via ABC system (periplasm), EC 3.6.3.19
   ATP C10H12N5O13P3 [cytosol] + H2O [cytosol] + Maltose C12H22O11 [periplasm] => ADP C10H12N5O10P2 [cytosol] + H+ [cytosol] + Phosphate [cytosol] + Maltose C12H22O11 [cytosol]

140. Maltose transport via PEP:Pyr PTS (periplasm)
   Maltose C12H22O11 [periplasm] + Phosphoenolpyruvate [cytosol] => Pyruvate [cytosol] + Maltose 6'-phosphate [cytosol]

141. Malate transport via proton symport (2 H) (periplasm)
   2 H+ [periplasm] + mal-L [periplasm] => 2 H+ [cytosol] + mal-L [cytosol]

142. Malate transport via proton symport (3 H) (periplasm)
   3 H+ [periplasm] + mal-L [periplasm] => 3 H+ [cytosol] + mal-L [cytosol]

143. Mannose-6-phosphate transport via phosphate antiport (periplasm)
   D-Mannose 6-phosphate [periplasm] + 2 Phosphate [cytosol] => D-Mannose 6-phosphate [cytosol] + 2 Phosphate [periplasm]

144. 2-O-alpha-mannosyl-D-glycerate transport via PEP:Pyr PTS (periplasm)
   2(alpha-D-Mannosyl)-D-glycerate [periplasm] + Phosphoenolpyruvate [cytosol] => Pyruvate [cytosol] + 2(alpha-D-Mannosyl-6-phosphate)-D-glycerate [cytosol]

145. D-mannose transport via PEP:Pyr PTS (periplasm)
   D-Mannose [periplasm] + Phosphoenolpyruvate [cytosol] => Pyruvate [cytosol] + D-Mannose 6-phosphate [cytosol]

146. Melibiose transport in via antiport (periplasm)
   H+ [periplasm] + Melibiose C12H22O11 [cytosol] => H+ [cytosol] + Melibiose C12H22O11 [periplasm]

147. D-methionine transport via ABC system (periplasm)
   ATP C10H12N5O13P3 [cytosol] + H2O [cytosol] + met-D [periplasm] => ADP C10H12N5O10P2 [cytosol] + H+ [cytosol] + Phosphate [cytosol] + met-D [cytosol]

148. L-methionine R-oxide transport via ABC system (periplasm)
   ATP C10H12N5O13P3 [cytosol] + H2O [cytosol] + metsox-R-L [periplasm] => metsox-R-L [cytosol] + ADP C10H12N5O10P2 [cytosol] + H+ [cytosol] + Phosphate [cytosol]

149. L-methionine transport via ABC system (periplasm)
   ATP C10H12N5O13P3 [cytosol] + H2O [cytosol] + met-L [periplasm] => ADP C10H12N5O10P2 [cytosol] + H+ [cytosol] + Phosphate [cytosol] + met-L [cytosol]

150. S-methylmethionine permease (periplasm)
   H+ [periplasm] + S-Methyl-L-methionine [periplasm] => H+ [cytosol] + S-Methyl-L-methionine [cytosol]

151. Manganese (Mn+2) transport in via proton symport (periplasm)
   H+ [periplasm] + Manganese [periplasm] => H+ [cytosol] + Manganese [cytosol]

152. Nicotinic acid uptake (periplasm)
   Nicotinate [periplasm] => Nicotinate [cytosol]

153. NMN transport via NMN glycohydrolase (periplasm), EC 3.2.2.14
   H2O [cytosol] + NMN C11H14N2O8P [periplasm] => H+ [cytosol] + Alpha-D-Ribose 5-phosphate [cytosol] + Nicotinamide [cytosol]

154. Orotate transport via proton symport (2 H) (periplasm)
   2 H+ [periplasm] + Orotate C5H3N2O4 [periplasm] => 2 H+ [cytosol] + Orotate C5H3N2O4 [cytosol]

155. Phosphatidate transport via ABC system (n-C14:0, periplasm)
   ATP C10H12N5O13P3 [cytosol] + H2O [cytosol] + 1,2-ditetradecanoyl-sn-glycerol 3-phosphate [cytosol] => 1,2-ditetradecanoyl-sn-glycerol 3-phosphate [periplasm] + ADP C10H12N5O10P2 [cytosol] + H+ [cytosol] + Phosphate [cytosol]

156. Phosphatidate transport via ABC system (n-C16:0, periplasm)
   ATP C10H12N5O13P3 [cytosol] + H2O [cytosol] + 1,2-dihexadecanoyl-sn-glycerol 3-phosphate [cytosol] => ADP C10H12N5O10P2 [cytosol] + H+ [cytosol] + Phosphate [cytosol] + 1,2-dihexadecanoyl-sn-glycerol 3-phosphate [periplasm]

157. Phosphatidate transport via ABC system (n-C18:0, periplasm)
   ATP C10H12N5O13P3 [cytosol] + H2O [cytosol] + 1,2-dioctadecanoyl-sn-glycerol 3-phosphate [cytosol] => ADP C10H12N5O10P2 [cytosol] + H+ [cytosol] + 1,2-dioctadecanoyl-sn-glycerol 3-phosphate [periplasm] + Phosphate [cytosol]

158. Phosphatidate transport via ABC system (n-C18:1, periplasm)
   ATP C10H12N5O13P3 [cytosol] + H2O [cytosol] + 1,2-dioctadec-11-enoyl-sn-glycerol 3-phosphate [cytosol] => ADP C10H12N5O10P2 [cytosol] + H+ [cytosol] + 1,2-dioctadec-11-enoyl-sn-glycerol 3-phosphate [periplasm] + Phosphate [cytosol]

159. Phosphatidylethanolamine transport via ABC system (n-C12:0, periplasm)
   ATP C10H12N5O13P3 [cytosol] + H2O [cytosol] + Phosphatidylethanolamine (didodecanoyl, n-C12:0) [cytosol] => ADP C10H12N5O10P2 [cytosol] + H+ [cytosol] + Phosphate [cytosol] + Phosphatidylethanolamine (didodecanoyl, n-C12:0) [periplasm]

160. Phosphatidylethanolamine transport via ABC system (n-C14:0, periplasm)
   ATP C10H12N5O13P3 [cytosol] + H2O [cytosol] + Phosphatidylethanolamine (ditetradecanoyl, n-C14:0) [cytosol] => ADP C10H12N5O10P2 [cytosol] + H+ [cytosol] + Phosphatidylethanolamine (ditetradecanoyl, n-C14:0) [periplasm] + Phosphate [cytosol]

161. Phosphatidylethanolamine transport via ABC system (n-C16:0, periplasm)
   ATP C10H12N5O13P3 [cytosol] + H2O [cytosol] + Phosphatidylethanolamine (dihexadecanoyl, n-C16:0) [cytosol] => ADP C10H12N5O10P2 [cytosol] + H+ [cytosol] + Phosphate [cytosol] + Phosphatidylethanolamine (dihexadecanoyl, n-C16:0) [periplasm]

162. Phosphatidylethanolamine transport via ABC system (n-C16:1, periplasm)
   ATP C10H12N5O13P3 [cytosol] + H2O [cytosol] + Phosphatidylethanolamine (dihexadec-9enoyl, n-C16:1) [cytosol] => ADP C10H12N5O10P2 [cytosol] + H+ [cytosol] + Phosphate [cytosol] + Phosphatidylethanolamine (dihexadec-9enoyl, n-C16:1) [periplasm]

163. Phosphatidylethanolamine transport via ABC system (n-C18:0, periplasm)
   ATP C10H12N5O13P3 [cytosol] + H2O [cytosol] + Phosphatidylethanolamine (dioctadecanoyl, n-C18:0) [cytosol] => Phosphatidylethanolamine (dioctadecanoyl, n-C18:0) [periplasm] + ADP C10H12N5O10P2 [cytosol] + H+ [cytosol] + Phosphate [cytosol]

164. Phosphatidylethanolamine transport via ABC system (n-C18:1, periplasm)
   ATP C10H12N5O13P3 [cytosol] + H2O [cytosol] + Phosphatidylethanolamine (dioctadec-11-enoyl, n-C18:1) [cytosol] => ADP C10H12N5O10P2 [cytosol] + H+ [cytosol] + Phosphatidylethanolamine (dioctadec-11-enoyl, n-C18:1) [periplasm] + Phosphate [cytosol]

165. Phosphatidylglycerol transport via ABC system (n-C14:0, periplasm)
   ATP C10H12N5O13P3 [cytosol] + H2O [cytosol] + Phosphatidylglycerol (ditetradecanoyl, n-C14:0) [cytosol] => Phosphatidylglycerol (ditetradecanoyl, n-C14:0) [periplasm] + ADP C10H12N5O10P2 [cytosol] + H+ [cytosol] + Phosphate [cytosol]

166. Phosphatidylglycerol transport via ABC system (n-C14:1, periplasm)
   ATP C10H12N5O13P3 [cytosol] + H2O [cytosol] + Phosphatidylglycerol (ditetradec-7-enoyl, n-C14:1) [cytosol] => ADP C10H12N5O10P2 [cytosol] + Phosphatidylglycerol (ditetradec-7-enoyl, n-C14:1) [periplasm] + H+ [cytosol] + Phosphate [cytosol]

167. Phosphatidylglycerol transport via ABC system (n-C16:0, periplasm)
   ATP C10H12N5O13P3 [cytosol] + H2O [cytosol] + Phosphatidylglycerol (dihexadecanoyl, n-C16:0) [cytosol] => ADP C10H12N5O10P2 [cytosol] + H+ [cytosol] + Phosphate [cytosol] + Phosphatidylglycerol (dihexadecanoyl, n-C16:0) [periplasm]

168. Phosphatidylglycerol transport via ABC system (n-C16:1, periplasm)
   ATP C10H12N5O13P3 [cytosol] + H2O [cytosol] + Phosphatidylglycerol (dihexadec-9-enoyl, n-C16:1) [cytosol] => Phosphatidylglycerol (dihexadec-9-enoyl, n-C16:1) [periplasm] + ADP C10H12N5O10P2 [cytosol] + H+ [cytosol] + Phosphate [cytosol]

169. Phosphatidylglycerol transport via ABC system (n-C18:0, periplasm)
   ATP C10H12N5O13P3 [cytosol] + H2O [cytosol] + Phosphatidylglycerol (dioctadecanoyl, n-C18:0) [cytosol] => ADP C10H12N5O10P2 [cytosol] + H+ [cytosol] + Phosphatidylglycerol (dioctadecanoyl, n-C18:0) [periplasm] + Phosphate [cytosol]

170. Phosphatidylglycerophosphate transport via ABC system (n-C12:0, periplasm)
   ATP C10H12N5O13P3 [cytosol] + H2O [cytosol] + Phosphatidylglycerophosphate (didodecanoyl, n-C12:0) [cytosol] => Phosphatidylglycerophosphate (didodecanoyl, n-C12:0) [periplasm] + ADP C10H12N5O10P2 [cytosol] + H+ [cytosol] + Phosphate [cytosol]

171. Phosphatidylglycerophosphate transport via ABC system (n-C14:0, periplasm)
   ATP C10H12N5O13P3 [cytosol] + H2O [cytosol] + Phosphatidylglycerophosphate (ditetradecanoyl, n-C14:0) [cytosol] => ADP C10H12N5O10P2 [cytosol] + H+ [cytosol] + Phosphatidylglycerophosphate (ditetradecanoyl, n-C14:0) [periplasm] + Phosphate [cytosol]

172. Phosphatidylglycerophosphate transport via ABC system (n-C14:1, periplasm)
   ATP C10H12N5O13P3 [cytosol] + H2O [cytosol] + Phosphatidylglycerophosphate (ditetradec-7-enoyl, n-C14:1) [cytosol] => Phosphatidylglycerophosphate (ditetradec-7-enoyl, n-C14:1) [periplasm] + ADP C10H12N5O10P2 [cytosol] + H+ [cytosol] + Phosphate [cytosol]

173. Phosphatidylglycerophosphate transport via ABC system (n-C16:0, periplasm)
   ATP C10H12N5O13P3 [cytosol] + H2O [cytosol] + Phosphatidylglycerophosphate (dihexadecanoyl, n-C16:0) [cytosol] => ADP C10H12N5O10P2 [cytosol] + Phosphatidylglycerophosphate (dihexadecanoyl, n-C16:0) [periplasm] + H+ [cytosol] + Phosphate [cytosol]

174. Phosphatidylglycerophosphate transport via ABC system (n-C18:0, periplasm)
   ATP C10H12N5O13P3 [cytosol] + H2O [cytosol] + Phosphatidylglycerophosphate (dioctadecanoyl, n-C18:0) [cytosol] => ADP C10H12N5O10P2 [cytosol] + Phosphatidylglycerophosphate (dioctadecanoyl, n-C18:0) [periplasm] + H+ [cytosol] + Phosphate [cytosol]

175. Phosphatidylglycerophosphate transport via ABC system (n-C18:1, periplasm)
   ATP C10H12N5O13P3 [cytosol] + H2O [cytosol] + Phosphatidylglycerophosphate (dioctadec-11-enoyl, n-C18:1) [cytosol] => ADP C10H12N5O10P2 [cytosol] + H+ [cytosol] + Phosphatidylglycerophosphate (dioctadec-11-enoyl, n-C18:1) [periplasm] + Phosphate [cytosol]

176. Protoheme transport via ABC system (periplasm), EC 3.6.3.41
   ATP C10H12N5O13P3 [cytosol] + H2O [cytosol] + Protoheme C34H30FeN4O4 [cytosol] => ADP C10H12N5O10P2 [cytosol] + H+ [cytosol] + Protoheme C34H30FeN4O4 [periplasm] + Phosphate [cytosol]

177. L-phenylalanine reversible transport via proton symport (periplasm)
   H+ [periplasm] + phe-L [periplasm] <=> H+ [cytosol] + phe-L [cytosol]

178. Pantothenate sodium symporter (periplasm)
   Sodium [periplasm] + (R)-Pantothenate [periplasm] => Sodium [cytosol] + (R)-Pantothenate [cytosol]

179. Na+/Propionate symporter (periplasm)
   Sodium [periplasm] + Propionate (n-C3:0) [periplasm] => Sodium [cytosol] + Propionate (n-C3:0) [cytosol]

180. 3-phenylpropionate transport via proton symport, reversible (periplasm)
   H+ [periplasm] + Phenylpropanoate [periplasm] <=> H+ [cytosol] + Phenylpropanoate [cytosol]

181. L-Prolinylglycine (Pro-Gly) transport via ABC system (periplasm)
   ATP C10H12N5O13P3 [cytosol] + H2O [cytosol] + L-Prolinylglycine [periplasm] => ADP C10H12N5O10P2 [cytosol] + H+ [cytosol] + Phosphate [cytosol] + L-Prolinylglycine [cytosol]

182. L-proline transport via ABC system (periplasm)
   ATP C10H12N5O13P3 [cytosol] + H2O [cytosol] + pro-L [periplasm] => ADP C10H12N5O10P2 [cytosol] + pro-L [cytosol] + H+ [cytosol] + Phosphate [cytosol]

183. L-proline reversible transport via proton symport (periplasm)
   H+ [periplasm] + pro-L [periplasm] <=> pro-L [cytosol] + H+ [cytosol]

184. Na+/Proline-L symporter (periplasm)
   Sodium [periplasm] + pro-L [periplasm] => pro-L [cytosol] + Sodium [cytosol]

185. Psicoselysine transport via proton symport (periplasm)
   H+ [periplasm] + Psicoselysine [periplasm] => Psicoselysine [cytosol] + H+ [cytosol]

186. Putrescine/ornithine antiporter (periplasm)
   Ornithine [cytosol] + Putrescine [periplasm] <=> Putrescine [cytosol] + Ornithine [periplasm]

187. Putrescine transport via ABC system (periplasm), EC 3.6.3.31
   ATP C10H12N5O13P3 [cytosol] + H2O [cytosol] + Putrescine [periplasm] => Putrescine [cytosol] + ADP C10H12N5O10P2 [cytosol] + H+ [cytosol] + Phosphate [cytosol]

188. Putrescine transport in via proton symport
   H+ [periplasm] + Putrescine [periplasm] => Putrescine [cytosol] + H+ [cytosol]

189. D-ribose transport via ABC system (periplasm), EC 3.6.3.17
   ATP C10H12N5O13P3 [cytosol] + H2O [cytosol] + rib-D [periplasm] => ADP C10H12N5O10P2 [cytosol] + H+ [cytosol] + rib-D [cytosol] + Phosphate [cytosol]

190. L-rhamnose transport via proton symport (periplasm)
   H+ [periplasm] + L-Rhamnose [periplasm] => H+ [cytosol] + L-Rhamnose [cytosol]

191. D-sorbitol transport via PEP:Pyr PTS (periplasm)
   Phosphoenolpyruvate [cytosol] + sbt-D [periplasm] => D-Sorbitol 6-phosphate [cytosol] + Pyruvate [cytosol]

192. L-serine reversible transport via proton symport (periplasm)
   H+ [periplasm] + ser-L [periplasm] <=> H+ [cytosol] + ser-L [cytosol]

193. L-serine via sodium symport (periplasm)
   Sodium [periplasm] + ser-L [periplasm] => Sodium [cytosol] + ser-L [cytosol]

194. Shikimate transport in via proton symport (periplasm)
   H+ [periplasm] + Shikimate [periplasm] => Shikimate [cytosol] + H+ [cytosol]

195. Succinate transport out via proton antiport (periplasm)
   H+ [periplasm] + Succinate [cytosol] => H+ [cytosol] + Succinate [periplasm]

196. Tartrate/succinate antiporter (periplasm)
   Succinate [cytosol] + tartr-L [periplasm] <=> tartr-L [cytosol] + Succinate [periplasm]

197. Sucrose transport via PEP:Pyr  (periplasm)
   Phosphoenolpyruvate [cytosol] + Sucrose C12H22O11 [periplasm] => Pyruvate [cytosol] + Sucrose 6-phosphate [cytosol]

198. Sulfoacetate transport via ABC system (periplasm)
   ATP C10H12N5O13P3 [cytosol] + H2O [cytosol] + Sulfoacetate [periplasm] => ADP C10H12N5O10P2 [cytosol] + H+ [cytosol] + Phosphate [cytosol] + Sulfoacetate [cytosol]

199. Thiol:disulfide reductase (DsbC)
   Protein disulfide isomerase II (oxidized) [periplasm] + Fused thiol:disulfide interchange protein (reduced) [cytosol] => Fused thiol:disulfide interchange protein (oxidized) [cytosol] + Protein disulfide isomerase II (reduced) [periplasm]

200. Thymidine transport in via proton symport (periplasm)
   H+ [periplasm] + Thymidine C10H14N2O5 [periplasm] => Thymidine C10H14N2O5 [cytosol] + H+ [cytosol]

201. Thiamine transport via ABC system (periplasm)
   ATP C10H12N5O13P3 [cytosol] + H2O [cytosol] + Thiamin [periplasm] => ADP C10H12N5O10P2 [cytosol] + H+ [cytosol] + Thiamin [cytosol] + Phosphate [cytosol]

202. Thymine transport out via proton antiport (periplasm)
   H+ [periplasm] + Thymine C5H6N2O2 [cytosol] => Thymine C5H6N2O2 [periplasm] + H+ [cytosol]

203. Trehalose transport via PEP:Pyr PTS (periplasm), EC 2.7.1.69
   Phosphoenolpyruvate [cytosol] + Trehalose [periplasm] => Alpha,alpha'-Trehalose 6-phosphate [cytosol] + Pyruvate [cytosol]

204. L-tryptophan reversible transport via proton symport (periplasm)
   H+ [periplasm] + trp-L [periplasm] <=> trp-L [cytosol] + H+ [cytosol]

205. Uridine transport in via proton symport (periplasm)
   H+ [periplasm] + Uridine [periplasm] => H+ [cytosol] + Uridine [cytosol]

206. L-valine transport via ABC system (periplasm)
   ATP C10H12N5O13P3 [cytosol] + H2O [cytosol] + val-L [periplasm] => ADP C10H12N5O10P2 [cytosol] + H+ [cytosol] + val-L [cytosol] + Phosphate [cytosol]

207. L-valine reversible transport via proton symport (periplasm)
   H+ [periplasm] + val-L [periplasm] <=> H+ [cytosol] + val-L [cytosol]

208. Xanthine transport in via proton symport (periplasm)
   H+ [periplasm] + Xanthine [periplasm] => H+ [cytosol] + Xanthine [cytosol]

209. Xanthosine transport via proton symport (periplasm)
   H+ [periplasm] + Xanthosine [periplasm] <=> H+ [cytosol] + Xanthosine [cytosol]

210. D-xylose transport via ABC system (periplasm)
   ATP C10H12N5O13P3 [cytosol] + H2O [cytosol] + xyl-D [periplasm] => ADP C10H12N5O10P2 [cytosol] + H+ [cytosol] + xyl-D [cytosol] + Phosphate [cytosol]

211. D-xylose transport in via proton symport (periplasm)
   H+ [periplasm] + xyl-D [periplasm] => H+ [cytosol] + xyl-D [cytosol]

212. L-arabinose transport via proton symport (periplasm)
   arab-L [periplasm] + H+ [periplasm] <=> H+ [cytosol] + arab-L [cytosol]

213. L-arabinose transport via proton antiport (periplasm)
   arab-L [cytosol] + H+ [periplasm] => arab-L [periplasm] + H+ [cytosol]

214. Lysine/Cadaverine antiporter (periplasm)
   1,5-Diaminopentane [cytosol] + H+ [periplasm] + lys-L [periplasm] => H+ [cytosol] + 1,5-Diaminopentane [periplasm] + lys-L [cytosol]

215. L-lysine transport out via proton antiport (cytoplasm to periplasm)
   H+ [periplasm] + lys-L [cytosol] => H+ [cytosol] + lys-L [periplasm]

216. L-lysine transport via ABC system (periplasm), EC 3.6.3.21
   ATP C10H12N5O13P3 [cytosol] + H2O [cytosol] + lys-L [periplasm] => ADP C10H12N5O10P2 [cytosol] + H+ [cytosol] + Phosphate [cytosol] + lys-L [cytosol]

217. L-lysine transport in via proton symport (periplasm)
   H+ [periplasm] + lys-L [periplasm] => H+ [cytosol] + lys-L [cytosol]

218. D-carnitine transport via ABC system (periplasm)
   ATP C10H12N5O13P3 [cytosol] + crn-D [periplasm] + H2O [cytosol] => ADP C10H12N5O10P2 [cytosol] + H+ [cytosol] + crn-D [cytosol] + Phosphate [cytosol]

219. D-carnitine outward transport (H+ antiport)
   crn-D [periplasm] + H+ [periplasm] <=> H+ [cytosol] + crn-D [cytosol]

220. L-carnitine/D-carnitine antiporter (periplasm)
   crn-D [cytosol] + L-Carnitine [periplasm] => crn-D [periplasm] + L-Carnitine [cytosol]

221. L-cysteine export via ABC system (cytoplasm to periplasm), EC 3.6.3.21
   ATP C10H12N5O13P3 [cytosol] + cys-L [cytosol] + H2O [cytosol] => ADP C10H12N5O10P2 [cytosol] + H+ [cytosol] + cys-L [periplasm] + Phosphate [cytosol]

222. L-cysteine uptake via ABC system (periplasm), EC 3.6.3.21
   ATP C10H12N5O13P3 [cytosol] + cys-L [periplasm] + H2O [cytosol] => ADP C10H12N5O10P2 [cytosol] + H+ [cytosol] + cys-L [cytosol] + Phosphate [cytosol]

223. L-cysteine export via facilitated transport
   cys-L [cytosol] => cys-L [periplasm]

224. Glutathione export via ABC system (cytoplasm to periplasm)
   ATP C10H12N5O13P3 [cytosol] + Reduced glutathione [cytosol] + H2O [cytosol] => ADP C10H12N5O10P2 [cytosol] + H+ [cytosol] + Phosphate [cytosol] + Reduced glutathione [periplasm]

225. Reduced glutathione via ABC system (periplasm)
   ATP C10H12N5O13P3 [cytosol] + Reduced glutathione [periplasm] + H2O [cytosol] => Reduced glutathione [cytosol] + ADP C10H12N5O10P2 [cytosol] + H+ [cytosol] + Phosphate [cytosol]

226. Indole transport via proton symport, irreversible (periplasm)
   H+ [cytosol] + Indole [cytosol] => Indole [periplasm] + H+ [periplasm]

227. Indole transport via proton symport, reversible (periplasm)
   H+ [periplasm] + Indole [periplasm] <=> Indole [cytosol] + H+ [cytosol]

228. L-threonine transport via ABC system (periplasm)
   ATP C10H12N5O13P3 [cytosol] + H2O [cytosol] + thr-L [periplasm] => ADP C10H12N5O10P2 [cytosol] + thr-L [cytosol] + H+ [cytosol] + Phosphate [cytosol]

229. L-threonine efflux transport via proton antiport (periplasm)
   H+ [periplasm] + thr-L [cytosol] => H+ [cytosol] + thr-L [periplasm]

230. L-threonine reversible transport via proton symport (periplasm)
   H+ [periplasm] + thr-L [periplasm] <=> thr-L [cytosol] + H+ [cytosol]